Pathway: Glycolysis / Gluconeogenesis - Mycoplasmoides gallisepticum VA94_7994-1-7P
KEGG pathway mgv00010
Organism: Mycoplasmoides gallisepticum VA94_7994-1-7P (Prokaryotes > Bacteria > Mycoplasmatota > Mycoplasmoides)
Derived from the reference map by orthology, which does not show that the pathway is active here.
Class: Metabolism > Carbohydrate metabolism

Glycolysis, core module involving three-carbon compounds (module M00002, complete in this genome)
Step 1: Glycerone phosphate <=> D-Glyceraldehyde 3-phosphate. D-Glyceraldehyde 3-phosphate <=> Glycerone phosphate (R01015, EC 5.3.1.1). Catalysed by triosephosphate isomerase (TIM): tpiA (HFMG94VAA_4511).
Step 2: D-Glyceraldehyde 3-phosphate <=> 3-Phospho-D-glyceroyl phosphate. D-Glyceraldehyde 3-phosphate + Orthophosphate + NAD+ <=> 3-Phospho-D-glyceroyl phosphate + NADH + H+ (R01061, EC 1.2.1.12). Catalysed by glyceraldehyde 3-phosphate dehydrogenase (phosphorylating): HFMG94VAA_4390, gapd (HFMG94VAA_2428).
Step 3: 3-Phospho-D-glyceroyl phosphate <=> 3-Phospho-D-glycerate. ATP + 3-Phospho-D-glycerate <=> ADP + 3-Phospho-D-glyceroyl phosphate (R01512, EC 2.7.2.3). Catalysed by phosphoglycerate kinase: pgk (HFMG94VAA_2433).
Step 4: 3-Phospho-D-glycerate <=> 2-Phospho-D-glycerate. 2-Phospho-D-glycerate <=> 3-Phospho-D-glycerate (R01518, EC 5.4.2.12). Catalysed by 2,3-bisphosphoglycerate-independent phosphoglycerate mutase: gpmI (HFMG94VAA_4505).
Step 5: 2-Phospho-D-glycerate <=> Phosphoenolpyruvate. 2-Phospho-D-glycerate <=> Phosphoenolpyruvate + H2O (R00658, EC 4.2.1.11). Catalysed by enolase 1/2/3: eno (HFMG94VAA_3891).
Step 6: Phosphoenolpyruvate => Pyruvate. ATP + Pyruvate <=> ADP + Phosphoenolpyruvate (R00200, EC 2.7.1.40). Catalysed by pyruvate kinase: pykF (HFMG94VAA_3662).

Pyruvate oxidation, pyruvate => acetyl-CoA (module M00307, complete in this genome)
Step 1: Pyruvate + Thiamin diphosphate => 2-(alpha-Hydroxyethyl)thiamine diphosphate. Pyruvate + Thiamin diphosphate <=> 2-(alpha-Hydroxyethyl)thiamine diphosphate + CO2 (R00014, EC 1.2.4.1). Catalysed by pyruvate dehydrogenase E1 component subunit alpha: acoA (HFMG94VAA_3694); pyruvate dehydrogenase E1 component subunit beta: acoB (HFMG94VAA_3688).
Step 2: 2-(alpha-Hydroxyethyl)thiamine diphosphate + Enzyme N6-(lipoyl)lysine <=> [Dihydrolipoyllysine-residue acetyltransferase] S-acetyldihydrolipoyllysine + Thiamin diphosphate (R03270, EC 1.2.4.1). Catalysed by pyruvate dehydrogenase E1 component subunit alpha: acoA; pyruvate dehydrogenase E1 component subunit beta: acoB.
Step 3: [Dihydrolipoyllysine-residue acetyltransferase] S-acetyldihydrolipoyllysine <=> Acetyl-CoA + Enzyme N6-(dihydrolipoyl)lysine. Acetyl-CoA + Enzyme N6-(dihydrolipoyl)lysine <=> CoA + [Dihydrolipoyllysine-residue acetyltransferase] S-acetyldihydrolipoyllysine (R02569, EC 2.3.1.12). Catalysed by pyruvate dehydrogenase E2 component (dihydrolipoyllysine-residue acetyltransferase): aceF (HFMG94VAA_3682).
* Alternative to steps 1-3: Pyruvate => Acetyl-CoA. Pyruvate + CoA + NAD+ <=> Acetyl-CoA + CO2 + NADH + H+ (R00209, EC 1.2.1.104). Catalysed by pyruvate dehydrogenase E1 component subunit alpha: acoA; pyruvate dehydrogenase E1 component subunit beta: acoB; dihydrolipoyl dehydrogenase: lpd (HFMG94VAA_3678); pyruvate dehydrogenase E2 component (dihydrolipoyllysine-residue acetyltransferase): aceF.
Step 4: Enzyme N6-(dihydrolipoyl)lysine <=> Enzyme N6-(lipoyl)lysine. Enzyme N6-(dihydrolipoyl)lysine + NAD+ <=> Enzyme N6-(lipoyl)lysine + NADH + H+ (R07618, EC 1.8.1.4). Catalysed by dihydrolipoyl dehydrogenase: lpd.

Glycolysis (Embden-Meyerhof pathway), glucose => pyruvate (module M00001, partly present)
Step 1: alpha-D-Glucose => alpha-D-Glucose 6-phosphate. Reaction R01786 or R02189 or R09085. No gene is listed for this step.
Step 2: alpha-D-Glucose 6-phosphate <=> D-Fructose 6-phosphate (R13199, EC 5.3.1.9). Catalysed by glucose-6-phosphate isomerase: pgi (HFMG94VAA_4957).
Step 3: D-Fructose 6-phosphate => D-Fructose 1,6-bisphosphate. ATP + D-Fructose 6-phosphate <=> ADP + D-Fructose 1,6-bisphosphate (R00756, EC 2.7.1.11). Catalysed by 6-phosphofructokinase 1: pfkA (HFMG94VAA_3665).
Step 4: D-Fructose 1,6-bisphosphate <=> Glycerone phosphate + D-Glyceraldehyde 3-phosphate (R01068, EC 4.1.2.13). Catalysed by fructose-bisphosphate aldolase, class II: fba (HFMG94VAA_5108).
Step 5: Glycerone phosphate <=> D-Glyceraldehyde 3-phosphate. Reaction R01015 (tpiA), as in step 1 of module M00002.
Step 6: D-Glyceraldehyde 3-phosphate <=> 3-Phospho-D-glyceroyl phosphate. Reaction R01061 (HFMG94VAA_4390, gapd), as in step 2 of module M00002.
Step 7: 3-Phospho-D-glyceroyl phosphate <=> 3-Phospho-D-glycerate. Reaction R01512 (pgk), as in step 3 of module M00002.
Step 8: 3-Phospho-D-glycerate <=> 2-Phospho-D-glycerate. Reaction R01518 (gpmI), as in step 4 of module M00002.
Step 9: 2-Phospho-D-glycerate <=> Phosphoenolpyruvate. Reaction R00658 (eno), as in step 5 of module M00002.
Step 10: Phosphoenolpyruvate => Pyruvate. Reaction R00200 (pykF), as in step 6 of module M00002.

Further reactions
* alpha-D-Glucose 6-phosphate <=> beta-D-Glucose 6-phosphate (R02739, EC 5.3.1.9). Catalysed by glucose-6-phosphate isomerase: pgi.
* alpha-D-Glucose 6-phosphate <=> beta-D-Fructose 6-phosphate (R02740, EC 5.3.1.9). Catalysed by glucose-6-phosphate isomerase: pgi.
* D-Glyceraldehyde 3-phosphate => 3-Phospho-D-glycerate. D-Glyceraldehyde 3-phosphate + NADP+ + H2O <=> 3-Phospho-D-glycerate + NADPH + H+ (R01058, EC 1.2.1.9). Catalysed by glyceraldehyde-3-phosphate dehydrogenase (NADP+): putA (HFMG94VAA_1016).
* Acetaldehyde <=> Acetate. Acetaldehyde + NAD+ + H2O <=> Acetate + NADH + H+ (R00710, EC 1.2.1.3). Catalysed by aldehyde dehydrogenase (NAD+): HFMG94VAA_5349, HFMG94VAA_5511.
* (S)-Lactate <=> Pyruvate. (S)-Lactate + NAD+ <=> Pyruvate + NADH + H+ (R00703, EC 1.1.1.27). Catalysed by L-lactate dehydrogenase: ldh (HFMG94VAA_0475).
* D-Glucose => alpha-D-Glucose 6-phosphate. Protein N(pi)-phospho-L-histidine + D-Glucose <=> Protein histidine + alpha-D-Glucose 6-phosphate (R02738, EC 2.7.1.199). Catalysed by glucose PTS system EIICBA or EIICB component: ptsG_1 (HFMG94VAA_0997).

Modules complete in this genome
* Glycolysis, core module involving three-carbon compounds (M00002)
* Pyruvate oxidation, pyruvate => acetyl-CoA (M00307)
